Pentose phosphate pathway in Gardnerella vaginalis 5-1
Subsystem of 682148.3 (emmamglass/bacterialvaginosis_interactions), a genome-scale metabolic model of Gardnerella vaginalis 5-1. It holds 13 reactions and 18 genes.
The model file names no subsystems; reactions are grouped by the subsystem or pathway that their identifiers have in BiGG, VMH, KEGG or MetaCyc, so a group may be only a fragment of its pathway.
Identifiers like svi:Svir_18020 are KEGG genes, often of other species, which seem to stand in for this genome's matching genes.

- D-Ribose + ATP ⇌ ribose-5-phosphate + ADP + H+ in the cytosol. Ribokinase (EC 2.7.1.15), encoded by svi:Svir_18020 or mbj:KQ51_01759 or gva:HMPREF0424_1334 or phau:PH4a_17015.
- ribose-5-phosphate ⇌ D-Ribulose5-phosphate in the cytosol. 5-phosphoribose isomerase (EC 5.3.1.6), encoded by gva:HMPREF0424_0296.
- 6-Phospho-D-gluconate + NADP ⇌ D-Ribulose5-phosphate + NADPH + CO2 in the cytosol. Phosphogluconate Dehydrogenase (Decarboxylating) (EC 1.1.1.351, 1.1.1.44), encoded by gva:HMPREF0424_0180 or snu:SPNA45_01674.
- D-Ribulose5-phosphate ⇌ D-Xylulose5-phosphate in the cytosol. Erythrose-4-Phosphate Epimerase (EC 5.1.3.1), encoded by gva:HMPREF0424_0803.
- D-Xylulose5-phosphate + Phosphate → H2O + Glyceraldehyde3-phosphate + Acetylphosphate in the cytosol. D-Xylulose 5-Phosphate D-Glyceraldehyde-3-Phosphate-Lyase (Adding Phosphate; Acetyl-Phosphate-Forming) (EC 4.1.2.22, 4.1.2.9), encoded by gvg:HMPREF0421_20576.
- D-Xylulose5-phosphate + alpha-D-Ribose 5-phosphate ⇌ Sedoheptulose7-phosphate + Glyceraldehyde3-phosphate in the cytosol. Transketolase (EC 2.2.1.1), encoded by gva:HMPREF0424_0902 or apv:Apar_0129.
- D-Xylulose5-phosphate + D-Erythrose4-phosphate ⇌ Glyceraldehyde3-phosphate + 6-O-phosphonato-beta-D-fructofuranose in the cytosol. D-Fructose 6-phosphate:D-glyceraldehyde-3-phosphate glycolaldehyde transferase (EC 2.2.1.1), encoded by gva:HMPREF0424_0902 or apv:Apar_0129.
- Glyceraldehyde3-phosphate + Sedoheptulose7-phosphate ⇌ D-fructose-6-phosphate + D-Erythrose4-phosphate in the cytosol. Transaldolase (EC 2.2.1.2), encoded by gva:HMPREF0424_0903.
- ATP + ribose-5-phosphate ⇌ AMP + H+ + PRPP in the cytosol. 5-phosphoribose pyrophosphorylase (EC 2.7.6.1), encoded by gva:HMPREF0424_1015 or gva:HMPREF0424_1175.
- deoxyribose-5-phosphate + ADP + H+ ⇌ Thyminose + ATP in the cytosol. Deoxyribokinase (EC 2.7.1.15), encoded by svi:Svir_18020 or mbj:KQ51_01759 or gva:HMPREF0424_1334 or phau:PH4a_17015.
- Ribose 1-phosphate ⇌ alpha-D-Ribose 5-phosphate in the cytosol. Phosphoglucomutase (EC 5.4.2.2, 5.4.2.7), encoded by sll:SLITO_v1c08020 or gva:HMPREF0424_0298.
- NADP + beta-D-Glucose 6-phosphate ⇌ NADPH + H+ + 6-phospho-D-glucono-1-5-lactone in the cytosol. 6-phosphoglucose dehydrogenase (EC 1.1.1.49), encoded by gva:HMPREF0424_0185.
- 6-phospho-D-glucono-1-5-lactone + H2O ⇌ H+ + 6-Phospho-D-gluconate in the cytosol. 6-Phosphogluconolactonase (EC 3.1.1.31), encoded by gva:HMPREF0424_0183.